v4.1.2 (Halion1/dFBA-Y.lipo): Valine, leucine and isoleucine degradation
Organism: Yarrowia lipolytica
55 reactions and 26 genes.

- (2S)-2-isopropyl-3-oxosuccinate + H+ -> 4-methyl-2-oxopentanoate + CO2 in the cytoplasm. 2-oxo-4-methyl-3-carboxypentanoate decarboxylation (EC 2.6.1.42), encoded by YALI0F19910g. KEGG R01652. Reaction included due to orthology and bidirectional BLAST with S. cerevisiae gene, added by getModelFromHomology
- 2-oxoglutarate + L-leucine <-> 4-methyl-2-oxopentanoate + L-glutamate in the cytoplasm. leucine transaminase (EC 2.6.1.42), encoded by YALI0F19910g. PMID 9748245. KEGG R01090. Reaction included due to orthology and bidirectional BLAST with S. cerevisiae gene, added by getModelFromHomology
- 2-oxoglutarate + L-isoleucine <-> (S)-3-methyl-2-oxopentanoate + L-glutamate in the cytoplasm. isoleucine transaminase (EC 2.6.1.42), encoded by YALI0F19910g. PMID 8798704. KEGG R02199. Reaction included due to orthology and bidirectional BLAST with S. cerevisiae gene, added by getModelFromHomology
- 2-oxoglutarate + L-valine <-> 3-methyl-2-oxobutanoate + L-glutamate in the cytoplasm. valine transaminase (EC 2.6.1.42), encoded by YALI0F19910g. PMID 9748245. KEGG R01214. Reaction included due to orthology and bidirectional BLAST with S. cerevisiae gene, added by getModelFromHomology
- (2S)-2-isopropyl-3-oxosuccinate + H+ -> 4-methyl-2-oxopentanoate + CO2 in the mitochondrion. 2-oxo-4-methyl-3-carboxypentanoate decarboxylation (EC 2.6.1.42), encoded by YALI0D01265g. KEGG R01652. Reaction included due to orthology and bidirectional BLAST with S. cerevisiae gene, added by getModelFromHomology
- 2-oxoglutarate + L-leucine <-> 4-methyl-2-oxopentanoate + L-glutamate in the mitochondrion. leucine transaminase (EC 2.6.1.42), encoded by YALI0D01265g. PMID 8798704. KEGG R01090. Reaction included due to orthology and bidirectional BLAST with S. cerevisiae gene, added by getModelFromHomology
- 4-methyl-2-oxopentanoate + CoA + NAD -> CO2 + NADH + 3-methylbutanoyl-CoA in the mitochondrion. 4-methyl-2-oxopentanoate dehydrogenase (EC 1.2.1.-), encoded by YALI0D08690g and YALI0F05038g and YALI0D20768g and YALI0D23815g. Manual curation from iYali4
- FAD + 3-methylbutanoyl-CoA -> FADH2 + 3-methylcrotonyl-CoA in the mitochondrion. 3-methylbutanoyl-CoA dehydrogenase; (EC 1.3.8.4), encoded by YALI0D12573g. Manual curation from iYali4
- ATP + bicarbonate + 3-methylcrotonyl-CoA -> ADP + phosphate + 3-methylglutaconyl-CoA in the mitochondrion. 3-methylcrotonyl-CoA carboxylase (EC 6.4.1.4), encoded by YALI0B14619g. Manual curation from iYali4
- H2O + 3-methylglutaconyl-CoA -> 3-hydroxy-3-methylglutaryl-CoA in the mitochondrion. 3-methylglutaconyl-CoA dehydratase (EC 4.2.1.18), no gene assigned. Manual curation from iYali4
- 2-oxoglutarate + L-isoleucine <-> (S)-3-methyl-2-oxopentanoate + L-glutamate in the mitochondrion. isoleucine transaminase (EC 2.6.1.42), encoded by YALI0D01265g. PMID 8798704. KEGG R02199. Reaction included due to orthology and bidirectional BLAST with S. cerevisiae gene, added by getModelFromHomology
- (S)-3-methyl-2-oxopentanoate + CoA + NAD -> CO2 + NADH + (S)-2-methylbutanoyl-CoA in the mitochondrion. (S)3-methyl-2-oxopentanoate dehydrogenase (EC 1.2.1.-), encoded by YALI0D08690g and YALI0F05038g and YALI0D20768g and YALI0D23815g. Manual curation from iYali4
- 2-oxoglutarate + L-valine <-> 3-methyl-2-oxobutanoate + L-glutamate in the mitochondrion. valine transaminase, mitochondiral (EC 2.6.1.42), encoded by YALI0D01265g. PMID 9748245. KEGG R01214. Reaction included due to orthology and bidirectional BLAST with S. cerevisiae gene, added by getModelFromHomology
- 3-methyl-2-oxobutanoate + CoA + NAD -> CO2 + NADH + 2-methylpropanoyl-CoA in the mitochondrion. 3-methyl-2-oxopentanoate dehydrogenase (EC 1.2.1.-), encoded by YALI0D08690g and YALI0F05038g and YALI0D20768g and YALI0D23815g. Manual curation from iYali4
- 2-oxoglutarate + gamma-aminobutyrate -> L-glutamate + succinic semialdehyde in the cytoplasm. 4-aminobutyrate transaminase (EC 2.6.1.19), encoded by YALI0E18238g. PMID 10590462. KEGG R01648. Reaction included due to bidirectional BLAST with S. cerevisiae gene, added by getModelFromHomology
- 3-oxooctadecanoyl-CoA + CoA -> acetyl-CoA + palmitoyl-CoA in the peroxisome. acetyl-CoA C-acyltransferase (palmitoyl-CoA) (EC 2.3.1.16), encoded by YALI0E18568g. Reaction included due to orthology and bidirectional BLAST with S. cerevisiae gene, added by getModelFromHomology
- 3-oxohexacosanoyl-CoA + CoA -> acetyl-CoA + tetracosanoyl-CoA in the peroxisome. acetyl-CoA C-acyltransferase (tetracosanoyl-CoA) (EC 2.3.1.16), encoded by YALI0E18568g. Reaction included due to orthology and bidirectional BLAST with S. cerevisiae gene, added by getModelFromHomology
- 3-oxopalmitoyl-CoA + CoA -> acetyl-CoA + myristoyl-CoA in the peroxisome. acetyl-CoA C-acyltransferase (myristoyl-CoA) (EC 2.3.1.16), encoded by YALI0E18568g. KEGG R03991. Reaction included due to orthology and bidirectional BLAST with S. cerevisiae gene, added by getModelFromHomology
- 2 acetyl-CoA -> acetoacetyl-CoA + CoA in the cytoplasm. acetyl-CoA C-acetyltransferase (EC 2.3.1.9), encoded by YALI0B08536g or YALI0E11099g.
- acetoacetyl-CoA + acetyl-CoA + H2O -> 3-hydroxy-3-methylglutaryl-CoA + CoA + H+ in the cytoplasm. hydroxymethylglutaryl CoA synthase (EC 2.3.3.10), encoded by YALI0F30481g. KEGG R01978. Reaction included due to orthology and bidirectional BLAST with S. cerevisiae gene, added by getModelFromHomology
- 3-oxotetradecanoyl-CoA + CoA -> acetyl-CoA + lauroyl-CoA in the peroxisome. acetyl-CoA C-acyltransferase (lauroyl-CoA) (EC 2.3.1.16), encoded by YALI0E18568g. KEGG R03858. Reaction included due to orthology and bidirectional BLAST with S. cerevisiae gene, added by getModelFromHomology
- 3-oxodecanoyl-CoA + CoA -> acetyl-CoA + octanoyl-CoA in the peroxisome. acetyl-CoA C-acyltransferase (octanoyl-CoA) (EC 2.3.1.16), encoded by YALI0E18568g. KEGG R03778. Reaction included due to orthology and bidirectional BLAST with S. cerevisiae gene, added by getModelFromHomology
- 3-oxolauroyl-CoA + CoA -> acetyl-CoA + decanoyl-CoA in the peroxisome. acetyl-CoA C-acyltransferase (decanoyl-CoA) (EC 2.3.1.16), encoded by YALI0E18568g. KEGG R04742. Reaction included due to orthology and bidirectional BLAST with S. cerevisiae gene, added by getModelFromHomology
- acetaldehyde + H2O + NADP(+) -> acetate + 2 H+ + NADPH in the cytoplasm. aldehyde dehydrogenase (acetaldehyde, NADP) (EC 1.2.1.4), encoded by YALI0C03025g or YALI0D07942g or YALI0E00264g or YALI0F04444g. PMID 15256563. KEGG R00711. Reaction included due to orthology with S. cerevisiae gene, added by getModelFromHomology
- acetaldehyde + H2O + NAD -> acetate + 2 H+ + NADH in the mitochondrion. aldehyde dehydrogenase (acetylaldehyde, NAD) (EC 1.2.1.5), encoded by YALI0C03025g or YALI0D07942g or YALI0E00264g or YALI0F04444g. PMID 15256563. KEGG R00710. Reaction included due to orthology with S. cerevisiae gene, added by getModelFromHomology
- acetaldehyde + H2O + NADP(+) -> acetate + 2 H+ + NADPH in the mitochondrion. aldehyde dehydrogenase (acetylaldehyde, NADP) (EC 1.2.1.5), encoded by YALI0C03025g or YALI0D07942g or YALI0E00264g or YALI0F04444g. PMID 15256563. KEGG R00711. Reaction included due to orthology with S. cerevisiae gene, added by getModelFromHomology
- H2O + indol-3-ylacetaldehyde + NAD -> 2 H+ + indole-3-acetate + NADH in the mitochondrion. aldehyde dehydrogenase (indole-3-acetaldehyde, NAD) (EC 1.2.1.5), encoded by YALI0C03025g or YALI0D07942g or YALI0E00264g or YALI0F04444g. KEGG R02678. Reaction included due to orthology with S. cerevisiae gene, added by getModelFromHomology
- H2O + indol-3-ylacetaldehyde + NADP(+) -> 2 H+ + indole-3-acetate + NADPH in the cytoplasm. aldehyde dehydrogenase (indole-3-acetaldehyde, NADP) (EC 1.2.1.4), encoded by YALI0C03025g or YALI0D07942g or YALI0E00264g or YALI0F04444g. Reaction included due to orthology with S. cerevisiae gene, added by getModelFromHomology
- H2O + indol-3-ylacetaldehyde + NADP(+) -> 2 H+ + indole-3-acetate + NADPH in the mitochondrion. aldehyde dehydrogenase (indole-3-acetaldehyde, NADP) (EC 1.2.1.5), encoded by YALI0C03025g or YALI0D07942g or YALI0E00264g or YALI0F04444g. PMID 9675847. Reaction included due to orthology with S. cerevisiae gene, added by getModelFromHomology
- 4-aminobutanal + H2O + NAD -> gamma-aminobutyrate + 2 H+ + NADH in the mitochondrion. Aminobutyraldehyde dehydrogenase (EC 1.2.1.5), encoded by YALI0C03025g or YALI0D07942g or YALI0E00264g or YALI0F04444g. KEGG R02549.
- L-glycine + NAD + THF -> 5,10-methylenetetrahydrofolate + ammonium + CO2 + NADH in the mitochondrion. glycine cleavage system (EC 1.4.4.2, 1.8.1.4, 2.1.2.10), encoded by YALI0E00242g and YALI0F02849g and YALI0D20768g and YALI0A09856g. Reaction included due to orthology and bidirectional BLAST with S. cerevisiae gene, added by getModelFromHomology, manual curated grRules
- CoA + NAD + pyruvate -> acetyl-CoA + CO2 + NADH in the mitochondrion. pyruvate dehydrogenase (EC 1.2.4.1, 1.8.1.4, 2.3.1.12), encoded by YALI0E27005g and YALI0F20702g and YALI0D20768g and YALI0B09845g and YALI0D23683g. PMID 8433986. KEGG R00209. Reaction included due to orthology and bidirectional BLAST with S. cerevisiae gene, added by getModelFromHomology, manual curated grRules
- 2 acetyl-CoA -> acetoacetyl-CoA + CoA in the mitochondrion. acetyl-CoA C-acetyltransferase (EC 2.3.1.9), encoded by YALI0B08536g or YALI0E11099g.
- acetoacetyl-CoA + acetyl-CoA + H2O -> 3-hydroxy-3-methylglutaryl-CoA + CoA + H+ in the mitochondrion. hydroxymethylglutaryl CoA synthase (EC 2.3.3.10), encoded by YALI0F30481g. KEGG R01978. Reaction included due to orthology and bidirectional BLAST with S. cerevisiae gene, added by getModelFromHomology
- 5,10-methenyl-THF + H2O -> 5-formyltetrahydrofolic acid + H+ in the mitochondrion. tetrahydrofolate aminomethyltransferase (EC 1.4.4.2, 1.8.1.4, 2.1.2.10), encoded by YALI0E00242g and YALI0F02849g and YALI0D20768g and YALI0A09856g. Reaction included due to orthology and bidirectional BLAST with S. cerevisiae gene, added by getModelFromHomology, manual curated grRules
- CoA + acetoacetyl-CoA -> 2 acetyl-CoA in the peroxisome. acetyl-CoA C-acyltransferase (acetyl-CoA) (EC 2.3.1.16), encoded by YALI0E18568g. PMID 12697341. Reaction included due to orthology and bidirectional BLAST with S. cerevisiae gene, added by getModelFromHomology
- CoA + 3-oxohexanoyl-CoA -> acetyl-CoA + butanoyl-CoA in the peroxisome. acetyl-CoA C-acyltransferase (butanoyl-CoA) (EC 2.3.1.16), encoded by YALI0E18568g. PMID 12697341. Reaction included due to orthology and bidirectional BLAST with S. cerevisiae gene, added by getModelFromHomology
- CoA + 3-oxooctanoyl-CoA -> acetyl-CoA + hexanoyl-CoA in the peroxisome. acetyl-CoA C-acyltransferase (hexanoyl-CoA) (EC 2.3.1.16), encoded by YALI0E18568g. PMID 12697341. Reaction included due to orthology and bidirectional BLAST with S. cerevisiae gene, added by getModelFromHomology
- CoA + 3-oxoicosanoyl-CoA -> acetyl-CoA + stearoyl-CoA in the peroxisome. acetyl-CoA C-acyltransferase (stearoyl-CoA) (EC 2.3.1.16), encoded by YALI0E18568g. PMID 12697341. Reaction included due to orthology and bidirectional BLAST with S. cerevisiae gene, added by getModelFromHomology
- CoA + 3-oxodocosanoyl-CoA -> acetyl-CoA + icosanoyl-CoA in the peroxisome. acetyl-CoA C-acyltransferase (icosanoyl-CoA) (EC 2.3.1.16), encoded by YALI0E18568g. PMID 12697341. Reaction included due to orthology and bidirectional BLAST with S. cerevisiae gene, added by getModelFromHomology
- CoA + 3-oxotetracosanoyl-CoA -> acetyl-CoA + docosanoyl-CoA in the peroxisome. acetyl-CoA C-acyltransferase (docosanoyl-CoA) (EC 2.3.1.16), encoded by YALI0E18568g. PMID 12697341. Reaction included due to orthology and bidirectional BLAST with S. cerevisiae gene, added by getModelFromHomology
- CoA + 3-oxo-cis-hexadec-9-enoyl-CoA -> acetyl-CoA + cis-tetradec-7-enoyl-CoA in the peroxisome. acetyl-CoA C-acyltransferase (cis-tetradec-7-enoyl-CoA) (EC 2.3.1.16), encoded by YALI0E18568g. PMID 12697341. Reaction included due to orthology and bidirectional BLAST with S. cerevisiae gene, added by getModelFromHomology
- CoA + 3-oxo-cis-tetradec-7-enoyl-CoA -> acetyl-CoA + cis-dodec-5-enoyl-CoA in the peroxisome. acetyl-CoA C-acyltransferase (cis-dodec-5-enoyl-CoA) (EC 2.3.1.16), encoded by YALI0E18568g. PMID 12697341. Reaction included due to orthology and bidirectional BLAST with S. cerevisiae gene, added by getModelFromHomology
- CoA + 3-oxo-cis-dodec-5-enoyl-CoA -> acetyl-CoA + cis-dec-3-enoyl-CoA in the peroxisome. acetyl-CoA C-acyltransferase (cis-dec-3-enoyl-CoA) (EC 2.3.1.16), encoded by YALI0E18568g. PMID 12697341. Reaction included due to orthology and bidirectional BLAST with S. cerevisiae gene, added by getModelFromHomology
- CoA + 3-oxo-cis-octadec-9-enoyl-CoA -> acetyl-CoA + cis-hexadec-7-enoyl-CoA in the peroxisome. acetyl-CoA C-acyltransferase (cis-hexadec-7-enoyl-CoA) (EC 2.3.1.16), encoded by YALI0E18568g. PMID 12697341. Reaction included due to orthology and bidirectional BLAST with S. cerevisiae gene, added by getModelFromHomology
- CoA + 3-oxo-cis-hexadec-7-enoyl-CoA -> acetyl-CoA + cis-tetradec-5-enoyl-CoA in the peroxisome. acetyl-CoA C-acyltransferase (cis-tetradec-5-enoyl-CoA) (EC 2.3.1.16), encoded by YALI0E18568g. PMID 12697341. Reaction included due to orthology and bidirectional BLAST with S. cerevisiae gene, added by getModelFromHomology
- CoA + 3-oxo-cis-tetradec-5-enoyl-CoA -> acetyl-CoA + cis-dodec-3-enoyl-CoA in the peroxisome. acetyl-CoA C-acyltransferase (cis-dodec-3-enoyl-CoA) (EC 2.3.1.16), encoded by YALI0E18568g. PMID 12697341. Reaction included due to orthology and bidirectional BLAST with S. cerevisiae gene, added by getModelFromHomology
- H+ + L-glycine + lipoamide -> CO2 + S(8)-aminomethyldihydrolipoamide in the mitochondrion. glycine-cleavage complex (lipoamide) (EC 1.4.4.2, 1.8.1.4, 2.1.2.10), encoded by YALI0E00242g and YALI0F02849g and YALI0D20768g and YALI0A09856g. Reaction included due to orthology and bidirectional BLAST with S. cerevisiae gene, added by getModelFromHomology, manual curated grRules
- S(8)-aminomethyldihydrolipoamide + THF -> 5,10-methylenetetrahydrofolate + ammonium + dihydrolipoamide in the mitochondrion. glycine-cleavage system (lipoamide) (EC 1.4.4.2, 1.8.1.4, 2.1.2.10), encoded by YALI0E00242g and YALI0F02849g and YALI0D20768g and YALI0A09856g. Reaction included due to orthology and bidirectional BLAST with S. cerevisiae gene, added by getModelFromHomology, manual curated grRules
- dihydrolipoamide + NAD -> H+ + lipoamide + NADH in the mitochondrion. glycine-cleavage complex (lipoamide) (EC 1.2.4.2, 1.4.4.2, 1.8.1.4, 2.1.2.10, 2.3.1.61), encoded by YALI0E00242g and YALI0F02849g and YALI0D20768g and YALI0A09856g. KEGG R01698. Reaction included due to orthology and bidirectional BLAST with S. cerevisiae gene, added by getModelFromHomology, manual curated grRules
- 2-oxoglutarate + H+ + lipoamide -> CO2 + S(8)-succinyldihydrolipoamide in the mitochondrion. oxoglutarate dehydrogenase (lipoamide) (EC 1.2.4.2, 1.8.1.4, 2.3.1.61), encoded by YALI0E16929g and YALI0D20768g and YALI0E33517g. PMID 10224250. Reaction included due to bidirectional BLAST with S. cerevisiae gene, added by getModelFromHomology
- CoA + S(8)-succinyldihydrolipoamide -> dihydrolipoamide + succinyl-CoA in the mitochondrion. oxoglutarate dehydrogenase (dihydrolipoamide S-succinyltransferase) (EC 1.2.4.2, 1.8.1.4, 2.3.1.61), encoded by YALI0E16929g and YALI0D20768g and YALI0E33517g. PMID 2178788. Reaction included due to bidirectional BLAST with S. cerevisiae gene, added by getModelFromHomology
- H+ + L-glycine + lipoylprotein -> CO2 + S(8)-aminomethyldihydrolipoylprotein in the mitochondrion. glycine-cleavage complex (lipoylprotein) (EC 1.4.4.2, 1.8.1.4, 2.1.2.10), encoded by YALI0E00242g and YALI0F02849g and YALI0D20768g and YALI0A09856g. KEGG R03425. Reaction included due to orthology and bidirectional BLAST with S. cerevisiae gene, added by getModelFromHomology, manual curated grRules
- S(8)-aminomethyldihydrolipoylprotein + THF -> 5,10-methylenetetrahydrofolate + ammonium + dihydrolipoylprotein in the mitochondrion. glycine-cleavage complex (lipoylprotein) (EC 1.4.4.2, 1.8.1.4, 2.1.2.10), encoded by YALI0E00242g and YALI0F02849g and YALI0D20768g and YALI0A09856g. Reaction included due to orthology and bidirectional BLAST with S. cerevisiae gene, added by getModelFromHomology, manual curated grRules
- dihydrolipoylprotein + NAD -> H+ + lipoylprotein + NADH in the mitochondrion. glycine-cleavage complex (lipoylprotein) (EC 1.4.4.2, 1.8.1.4, 2.1.2.10), encoded by YALI0E00242g and YALI0F02849g and YALI0D20768g and YALI0A09856g. KEGG R03815. Reaction included due to orthology and bidirectional BLAST with S. cerevisiae gene, added by getModelFromHomology, manual curated grRules